Path2Models BMID000000140623: Tyrosine metabolism
Organism: Ruegeria pomeroyi (strain ATCC 700808 / DSM 15171 / DSS-3)
22 reactions and 26 genes.
The model assigns no subsystems; reactions are grouped by the KEGG pathway of their KEGG reaction, so a group may be only a fragment of its pathway. Arrows are two-way because the pipeline did not curate directions.

reaction | equation | compartment | EC | gene rule | PMID
Succinate-semialdehyde:NADP+ oxidoreductase | 2 H(+) + succinate(2-) + NADPH ⇌ 4-oxobutanoate + H2O + NADP(+) | intracellular | 1.2.1.16, 1.2.1.79 | SPO3328 or SPOA0275 | -
5-carboxymethyl-2-hydroxymuconic-semialdehyde:NADP+ oxidoreductase | H(+) + H(+) + (3E)-5-oxopent-3-ene-1,2,5-tricarboxylate + NADPH ⇌ 5-Carboxymethyl-2-hydroxymuconic semialdehyde + H2O + NADP(+) | intracellular | 1.1.1.312, 1.2.1.45 | SPOA0027 | -
3,4-Dihydroxyphenylacetate:oxygen 2,3-oxidoreductase (decyclizing) | H(+) + 5-Carboxymethyl-2-hydroxymuconic semialdehyde ⇌ dioxygen + (3,4-dihydroxyphenyl)acetate | intracellular | 1.13.11.15 | SPOA0026 | -
4-Hydroxyphenylpyruvate:oxygen oxidoreductase (hydroxylating,decarboxylating) | CO(2) + homogentisate ⇌ 3-(4-hydroxyphenyl)pyruvate + dioxygen | intracellular | 1.13.11.27 | SPO1426 | -
L-tyrosine:2-oxoglutarate aminotransferase | 2-oxoglutarate + L-tyrosine zwitterion ⇌ 3-(4-hydroxyphenyl)pyruvate + L-glutamate | intracellular | 2.6.1.1, 2.6.1.5, 2.6.1.57, 2.6.1.9 | SPO1264 or SPO1468 or SPO3027 or SPO3177 or SPO3720 | -
L-Tyrosine:oxygen oxidoreductase (deaminating) | H(+) + H2O + dioxygen + L-tyrosine zwitterion ⇌ H(+) + NH4(+) + 3-(4-hydroxyphenyl)pyruvate + hydrogen peroxide | intracellular | 1.4.3.2 | SPO1264 or SPO1468 or SPO3027 or SPO3177 or SPO3720 | -
L-tyrosine:pyruvate aminotransferase | pyruvate + L-tyrosine zwitterion ⇌ 3-(4-hydroxyphenyl)pyruvate + L-alanine zwitterion | intracellular | 2.6.1.58 | SPO1264 or SPO1468 or SPO3027 or SPO3177 or SPO3720 | -
Gentisate:oxygen 1,2-oxidoreductase (decyclizing) | H(+) + 3-maleylpyruvate ⇌ dioxygen + 2,5-dihydroxybenzoate | intracellular | 1.13.11.4 | SPO3690 or SPOA0115 | -
Homogentisate:oxygen 1,2-oxidoreductase (decyclizing) | H(+) + 4-maleylacetoacetate ⇌ homogentisate + dioxygen | intracellular | 1.13.11.5 | SPO0686 | -
5-carboxymethyl-2-hydroxymuconic-semialdehyde:NAD+ oxidoreductase | 2 H(+) + NADH(2-) + (3E)-5-oxopent-3-ene-1,2,5-tricarboxylate ⇌ 5-Carboxymethyl-2-hydroxymuconic semialdehyde + H2O + NAD(+) | intracellular | 1.1.1.312, 1.2.1.45, 1.2.1.60 | SPOA0027 | -
Succinate-semialdehyde:NAD+ oxidoreductase | 2 H(+) + NADH(2-) + succinate(2-) ⇌ 4-oxobutanoate + H2O + NAD(+) | intracellular | 1.2.1.16, 1.2.1.24 | SPO3328 or SPOA0275 | -
3,4-dihydroxyphenylethyleneglycol:NAD+ oxidoreductase | 3,4-dihydroxyphenylethyleneglycol + NAD(+) ⇌ H(+) + NADH(2-) + 3,4-dihydroxymandelaldehyde | intracellular | 1.1.1.1 | SPO1889 or SPO3399 or SPO3850 or SPOA0272 | -
4-hydroxy-2-oxo-heptandioate succinate semialdehyde-lyase (pyruvate-forming) | 4-oxobutanoate + pyruvate ⇌ 4-hydroxy-2-ketopimelate | intracellular | 4.1.2.-, 4.1.2.n4 | SPO3686 | -
R04895 | 2-oxohept-3-enedioate + H2O ⇌ 4-hydroxy-2-ketopimelate | intracellular | 4.2.1.- | SPOA0024 | -
R04131 | H2O + 2-Oxohept-3-enedioate ⇌ 4-hydroxy-2-ketopimelate | intracellular | 4.2.1.- | SPOA0024 | -
3,4-Dihydroxy-L-phenylalanine carboxy-lyase | H(+) + L-dopa zwitterion ⇌ CO(2) + dopamine | intracellular | 4.1.1.25, 4.1.1.28 | SPO3687 | -
L-tyrosine carboxy-lyase (tyramine-forming) | H(+) + L-tyrosine zwitterion ⇌ CO(2) + tyramine | intracellular | 4.1.1.25, 4.1.1.28 | SPO3687 | -
4-Maleylacetoacetate cis-trans-isomerase | 4-maleylacetoacetate ⇌ 4-fumarylacetoacetate(2-) | intracellular | 5.2.1.2 | SPO0679 | -
4-fumarylacetoacetate fumarylhydrolase | H2O + 4-fumarylacetoacetate(2-) ⇌ H(+) + acetoacetate + fumarate(2-) | intracellular | 3.7.1.2 | SPO0685 | -
3-fumarylpyruvate fumarylhydrolase | H2O + 3-fumarylpyruvate ⇌ H(+) + pyruvate + fumarate(2-) | intracellular | 3.7.1.-, 3.7.1.20, 3.7.1.5 | SPO3691 | -
R04777 | H(+) + CoA + p-Hydroxyphenylacetylglycine ⇌ glycine + 4-Hydroxyphenylacetyl-CoA | intracellular | 2.3.1.- | SPO0758 or SPO0784 | -
5-Carboxymethyl-2-hydroxymuconate delta2,delta4-2-oxo,delta3-isomerase | (3E)-5-oxopent-3-ene-1,2,5-tricarboxylate ⇌ 5-Carboxy-2-oxohept-3-enedioate | intracellular | 5.3.3.10 | SPOA0320 | -